Fluorobenzoate degradation in Bacillus atrophaeus Detrick 2
Subsystem of AGORA2 Bacillus atrophaeus Detrick 2, a genome-scale metabolic model of Bacillus atrophaeus Detrick 2, version 2.01. It holds 3 reactions and 1 gene.

1. 3-fluorocyclohexadiene-cis,cis-1,2-diol-1-carboxylate:NAD+oxidoreductase (decarboxylating)
   3-Fluorocyclohexadiene-cis,cis-1,2-diol-1-carboxylate + NAD+ → 3-Fluorocatechol + CO2 + NADH  (cytosol)
   Genes: WP_003327126.1

2. 4-fluorocyclohexadiene-cis,cis-1,2-diol-1-carboxylate:NAD+oxidoreductase (decarboxylating)
   4-Fluorocyclohexadiene-cis,cis-1,2-diol-1-carboxylate + NAD+ ⇌ 4-Fluorocatechol + CO2 + NADH  (cytosol)
   Genes: WP_003327126.1

3. 5-Fluorocyclohexadiene-cis,cis-1,2-diol-1-carboxylate:NAD+oxidoreductase (decarboxylating)
   5-Fluorocyclohexadiene-cis,cis-1,2-diol-1-carboxylate + NAD+ ⇌ 4-Fluorocatechol + CO2 + NADH  (cytosol)
   Genes: WP_003327126.1